Intracellular demand in Escherichia coli str. K-12 substr. MG1655
Subsystem of iJO1366_Atsumi2008 (zakandrewking/hindsight), a genome-scale metabolic model of Escherichia coli str. K-12 substr. MG1655. It holds 6 reactions.

Boundary reactions, cytosol, leaves the system: P-Cresol; 5'-deoxyribose; Aminoacetaldehyde; S-Adenosyl-4-methylthio-2-oxobutanoate; (2R,4S)-2-methyl-2,3,3,4-tetrahydroxytetrahydrofuran; Oxamate.